thioredoxin pathway in Stanieria cyanosphaera
Subsystem of Stanieria-Cyanosphaera (paromita98/RECONSTRUCTION-OF-GENOME-SCALE-METABOLIC-MODEL), a genome-scale metabolic model of Stanieria cyanosphaera. It holds 3 reactions and 1 gene.

1. NADPH:oxidized-thioredoxin oxidoreductase, EC 1.8.1.9, 1.6.4.5
   H+ + NADPH + trdox => NADP + trdrd  (cytosol)
   Genes: NC_019748_1_833777_834694

2. L-cysteine,glutathione:NADP+ oxidoreductase (disulfide-forming), EC 1.8.1.9, 1.6.4.5
   NADPH + S-Glutathionyl-L-cysteine => GSH + NADP + L-Cysteine  (cytosol)
   Genes: NC_019748_1_833777_834694

3. methaneselenol:NADP+ oxidoreductase, EC 1.8.1.9, 1.6.4.5
   2 H+ + 2 NADPH + Methylselenic acid => 2 H2O + 2 NADP + Methaneselenol  (cytosol)
   Genes: NC_019748_1_833777_834694